Arginine and proline metabolism in Helicobacter macacae MIT 99 5501
Subsystem of EMBL GEMs Helicobacter macacae MIT 99 5501, a genome-scale metabolic model of Helicobacter macacae MIT 99 5501. It holds 20 reactions and 17 genes.
The model file names no subsystems; reactions are grouped by the subsystem or pathway that their identifiers have in BiGG, VMH, KEGG or MetaCyc, so a group may be only a fragment of its pathway.

1. Acetylornithine transaminase, EC 2.6.1.11
   N2-Acetyl-L-ornithine + 2-Oxoglutarate ⇌ N-Acetyl-L-glutamate 5-semialdehyde + L-Glutamate  (cytosol)
   Genes: WP_023927097.1

2. N-acetyl-g-glutamyl-phosphate reductase, EC 1.2.1.38
   N-Acetyl-L-glutamate 5-semialdehyde + Nicotinamide adenine dinucleotide phosphate + Phosphate ⇌ N-Acetyl-L-glutamyl 5-phosphate + H+ + Nicotinamide adenine dinucleotide phosphate - reduced  (cytosol)
   Genes: WP_034561987.1

3. N-acetylglutamate synthase, EC 2.3.1.1
   Acetyl-CoA + L-Glutamate → N-Acetyl-L-glutamate + Coenzyme A + H+  (cytosol)
   Genes: WP_034561985.1

4. Acetylglutamate kinase, EC 2.7.2.8
   N-Acetyl-L-glutamate + ATP → N-Acetyl-L-glutamyl 5-phosphate + ADP  (cytosol)
   Genes: WP_023927096.1

5. Glutamate 5-kinase, EC 2.7.2.11
   ATP + L-Glutamate → ADP + L-Glutamate 5-phosphate  (cytosol)
   Genes: WP_034560793.1

6. Glutamate-5-semialdehyde dehydrogenase, EC 1.2.1.41
   L-Glutamate 5-phosphate + H+ + Nicotinamide adenine dinucleotide phosphate - reduced → L-Glutamate 5-semialdehyde + Nicotinamide adenine dinucleotide phosphate + Phosphate  (cytosol)
   Genes: WP_023928822.1

7. L-glutamate 5-semialdehyde dehydratase (spontaneous)
   L-Glutamate 5-semialdehyde → 1-Pyrroline-5-carboxylate + H+ + H2O  (cytosol)
   Genes: none (spontaneous)

8. Pyrroline-5-carboxylate reductase, EC 1.5.1.2
   1-Pyrroline-5-carboxylate + 2 H+ + Nicotinamide adenine dinucleotide phosphate - reduced → Nicotinamide adenine dinucleotide phosphate + L-Proline  (cytosol)
   Genes: WP_023927801.1

9. Adenosylmethionine decarboxylase, EC 4.1.1.50
   S-Adenosyl-L-methionine + H+ → S-Adenosylmethioninamine + CO2  (cytosol)

10. Spermidine synthase, EC 2.5.1.16
   S-Adenosylmethioninamine + Putrescine → 5-Methylthioadenosine + H+ + Spermidine  (cytosol)
   Genes: WP_023928310.1

11. Methylthioadenosine nucleosidase, EC 3.2.2.9
   5-Methylthioadenosine + H2O → 5-Methylthio-D-ribose + Adenine  (cytosol)
   Genes: WP_023927192.1

12. Glutathionylspermidine synthetase, EC 6.3.1.8, 6.3.1.9
   ATP + Reduced glutathione + Spermidine → ADP + Glutathionylspermidine + H+ + Phosphate  (cytosol)
   Genes: WP_023928398.1

13. Glutathionylspermidine amidase, EC 3.5.1.-, 3.5.1.78
   Glutathionylspermidine + H2O → Reduced glutathione + Spermidine  (cytosol)
   Genes: WP_023928398.1

14. Carbamoyl-phosphate synthase (glutamine-hydrolysing), EC 6.3.5.5
   2 ATP + L-Glutamine + H2O + Bicarbonate → 2 ADP + Carbamoyl phosphate + L-Glutamate + 2 H+ + Phosphate  (cytosol)
   Genes: WP_084330343.1 or (WP_023927244.1 and WP_084330343.1)

15. Ornithine carbamoyltransferase, EC 2.1.3.3
   Carbamoyl phosphate + Ornithine ⇌ L-Citrulline + H+ + Phosphate  (cytosol)
   Genes: WP_023927526.1

16. Argininosuccinate synthase, EC 6.3.4.5
   L-Aspartate + ATP + L-Citrulline → AMP + N(omega)-(L-Arginino)succinate + H+ + Diphosphate  (cytosol)
   Genes: WP_023927575.1 or WP_023928145.1

17. Argininosuccinate lyase, EC 4.3.2.1
   N(omega)-(L-Arginino)succinate ⇌ L-Arginine + Fumarate  (cytosol)
   Genes: WP_023928519.1

18. Arginine decarboxylase, EC 4.1.1.19
   L-Arginine + H+ → Agmatine + CO2  (cytosol)
   Genes: WP_023928432.1

19. Ornithine transaminase, EC 2.6.1.13
   2-Oxoglutarate + Ornithine → L-Glutamate + L-Glutamate 5-semialdehyde  (cytosol)
   Genes: WP_023927097.1

20. Putrescine Transaminase, EC 2.6.1.82
   2-Oxoglutarate + Putrescine → 4-Aminobutanal + L-Glutamate  (cytosol)